Pathway: Valine, leucine and isoleucine degradation - Cupriavidus sp. P-10
KEGG pathway cupp00280
Organism: Cupriavidus sp. P-10 (Prokaryotes > Bacteria > Betaproteobacteria > Cupriavidus)
The steps and any description are KEGG's general ones. This genome's genes are matched to them by orthology.
Only part of this genome's gene assignments is listed here.
Class: Metabolism > Amino acid metabolism

## Leucine degradation, leucine => acetoacetate + acetyl-CoA (module M00036, complete in this genome)
1) L-Leucine <=> 4-Methyl-2-oxopentanoate. Reaction R01090.
2) 4-Methyl-2-oxopentanoate + Enzyme N6-(lipoyl)lysine => [Dihydrolipoyllysine-residue (2-methylpropanoyl)transferase] S-(3-methylbutanoyl)dihydrolipoyllysine. 4-Methyl-2-oxopentanoate + Thiamin diphosphate <=> 3-Methyl-1-hydroxybutyl-ThPP + CO2 (R07601, EC 1.2.4.4). Catalysed by 2-oxoisovalerate dehydrogenase E1 component subunit alpha: pdhA (CTP10_R56270). Then: 3-Methyl-1-hydroxybutyl-ThPP + Enzyme N6-(lipoyl)lysine <=> [Dihydrolipoyllysine-residue (2-methylpropanoyl)transferase] S-(3-methylbutanoyl)dihydrolipoyllysine + Thiamin diphosphate (R07602, EC 1.2.4.4). Catalysed by 2-oxoisovalerate dehydrogenase E1 component subunit alpha: pdhA.
3) [Dihydrolipoyllysine-residue (2-methylpropanoyl)transferase] S-(3-methylbutanoyl)dihydrolipoyllysine => 3-Methylbutanoyl-CoA + Enzyme N6-(dihydrolipoyl)lysine. 3-Methylbutanoyl-CoA + Enzyme N6-(dihydrolipoyl)lysine <=> CoA + [Dihydrolipoyllysine-residue (2-methylpropanoyl)transferase] S-(3-methylbutanoyl)dihydrolipoyllysine (R04097, EC 2.3.1.168). Catalysed by 2-oxoisovalerate dehydrogenase E2 component (dihydrolipoyl transacylase): CTP10_R56290.
4) Enzyme N6-(dihydrolipoyl)lysine => Enzyme N6-(lipoyl)lysine. Enzyme N6-(dihydrolipoyl)lysine + NAD+ <=> Enzyme N6-(lipoyl)lysine + NADH + H+ (R07618, EC 1.8.1.4). Catalysed by dihydrolipoyl dehydrogenase: CTP10_R43770, CTP10_R66140.
5) From the product of step 3: 3-Methylbutanoyl-CoA => 3-Methylcrotonyl-CoA. 3-Methylbutanoyl-CoA + FAD <=> 3-Methylcrotonyl-CoA + FADH2 (R04095, EC 1.3.8.7). Catalysed by acyl-CoA dehydrogenase: CTP10_R14190, CTP10_R39180.
6) 3-Methylcrotonyl-CoA => 3-Methylglutaconyl-CoA. ATP + 3-Methylcrotonyl-CoA + HCO3- <=> ADP + Orthophosphate + 3-Methylglutaconyl-CoA (R04138, EC 6.4.1.4). Catalysed by 3-methylcrotonyl-CoA carboxylase beta subunit: CTP10_R43460.
7) 3-Methylglutaconyl-CoA <=> (S)-3-Hydroxy-3-methylglutaryl-CoA. Reaction R02085.
8) (S)-3-Hydroxy-3-methylglutaryl-CoA => Acetoacetate. (S)-3-Hydroxy-3-methylglutaryl-CoA <=> Acetyl-CoA + Acetoacetate (R01360, EC 4.1.3.4). Catalysed by hydroxymethylglutaryl-CoA lyase: CTP10_R01310, CTP10_R46990.

## Further reactions
* 3-Methyl-2-oxobutanoic acid + Thiamin diphosphate => 2-Methyl-1-hydroxypropyl-ThPP. 3-Methyl-2-oxobutanoic acid + Thiamin diphosphate <=> 2-Methyl-1-hydroxypropyl-ThPP + CO2 (R07599, EC 1.2.4.4). Catalysed by 2-oxoisovalerate dehydrogenase E1 component subunit alpha: pdhA.
* 2-Methyl-1-hydroxypropyl-ThPP + Enzyme N6-(lipoyl)lysine <=> [Dihydrolipoyllysine-residue (2-methylpropanoyl)transferase] S-(2-methylpropanoyl)dihydrolipoyllysine + Thiamin diphosphate (R07600, EC 1.2.4.4). Catalysed by 2-oxoisovalerate dehydrogenase E1 component subunit alpha: pdhA.
* (S)-3-Methyl-2-oxopentanoic acid + Thiamin diphosphate => 2-Methyl-1-hydroxybutyl-ThPP. (S)-3-Methyl-2-oxopentanoic acid + Thiamin diphosphate <=> 2-Methyl-1-hydroxybutyl-ThPP + CO2 (R07603, EC 1.2.4.4). Catalysed by 2-oxoisovalerate dehydrogenase E1 component subunit alpha: pdhA.
* Enzyme N6-(lipoyl)lysine + 2-Methyl-1-hydroxybutyl-ThPP => [Dihydrolipoyllysine-residue (2-methylpropanoyl)transferase] S-(2-methylbutanoyl)dihydrolipoyllysine + Thiamin diphosphate. 2-Methyl-1-hydroxybutyl-ThPP + Enzyme N6-(lipoyl)lysine <=> [Dihydrolipoyllysine-residue (2-methylpropanoyl)transferase] S-(2-methylbutanoyl)dihydrolipoyllysine + Thiamin diphosphate (R07604, EC 1.2.4.4). Catalysed by 2-oxoisovalerate dehydrogenase E1 component subunit alpha: pdhA.
* [Dihydrolipoyllysine-residue (2-methylpropanoyl)transferase] S-(2-methylbutanoyl)dihydrolipoyllysine => (S)-2-Methylbutanoyl-CoA + Enzyme N6-(dihydrolipoyl)lysine. (S)-2-Methylbutanoyl-CoA + Enzyme N6-(dihydrolipoyl)lysine <=> CoA + [Dihydrolipoyllysine-residue (2-methylpropanoyl)transferase] S-(2-methylbutanoyl)dihydrolipoyllysine (R03174, EC 2.3.1.168). Catalysed by 2-oxoisovalerate dehydrogenase E2 component (dihydrolipoyl transacylase): CTP10_R56290.
* (S)-2-Methylbutanoyl-CoA => 2-Methylbut-2-enoyl-CoA. (S)-2-Methylbutanoyl-CoA + Acceptor <=> 2-Methylbut-2-enoyl-CoA + Reduced acceptor (R03172, EC 1.3.8.1, 1.3.8.5, 1.3.8.7). Catalysed by butyryl-CoA dehydrogenase: CTP10_R01180; acyl-CoA dehydrogenase: CTP10_R14190, CTP10_R39180; short-chain 2-methylacyl-CoA dehydrogenase: CTP10_R69120.
* Acetyl-CoA <=> Acetoacetyl-CoA. 2 Acetyl-CoA <=> CoA + Acetoacetyl-CoA (R00238, EC 2.3.1.9). Catalysed by acetyl-CoA C-acetyltransferase: CTP10_R01160, CTP10_R12530, CTP10_R12580, CTP10_R15110, CTP10_R15580, CTP10_R37230, CTP10_R48210, CTP10_R49080, CTP10_R49090, CTP10_R49270, CTP10_R63110, bktB (CTP10_R80510).
* [Dihydrolipoyllysine-residue (2-methylpropanoyl)transferase] S-(2-methylpropanoyl)dihydrolipoyllysine => 2-Methylpropanoyl-CoA + Enzyme N6-(dihydrolipoyl)lysine. 2-Methylpropanoyl-CoA + Enzyme N6-(dihydrolipoyl)lysine <=> CoA + [Dihydrolipoyllysine-residue (2-methylpropanoyl)transferase] S-(2-methylpropanoyl)dihydrolipoyllysine (R02662, EC 2.3.1.168). Catalysed by 2-oxoisovalerate dehydrogenase E2 component (dihydrolipoyl transacylase): CTP10_R56290.
* 2-Methylpropanoyl-CoA => 2-Methylprop-2-enoyl-CoA. 2-Methylpropanoyl-CoA + Acceptor <=> 2-Methylprop-2-enoyl-CoA + Reduced acceptor (R02661, EC 1.3.8.1, 1.3.8.5, 1.3.8.7). Catalysed by butyryl-CoA dehydrogenase: CTP10_R01180; acyl-CoA dehydrogenase: CTP10_R14190, CTP10_R39180; short-chain 2-methylacyl-CoA dehydrogenase: CTP10_R69120.
* (S)-Methylmalonate semialdehyde => Methylmalonate. (S)-Methylmalonate semialdehyde + NAD+ + H2O <=> Methylmalonate + NADH + H+ (R03869, EC 1.2.1.3). Catalysed by aldehyde dehydrogenase (NAD+): CTP10_R17300.
* L-3-Aminoisobutanoate <=> (S)-Methylmalonate semialdehyde. L-3-Aminoisobutanoate + 2-Oxoglutarate <=> (S)-Methylmalonate semialdehyde + L-Glutamate (R04188, EC 2.6.1.22). Catalysed by 4-aminobutyrate aminotransferase / (S)-3-amino-2-methylpropionate transaminase / 5-aminovalerate transaminase: gabT (CTP10_R72180).

## Modules complete in this genome
* Leucine degradation, leucine => acetoacetate + acetyl-CoA (M00036)
